Carbohydrates and related molecules in Pseudomonas putida KT2440
Subsystem of EMBL GEMs Pseudomonas putida KT2440, a genome-scale metabolic model of Pseudomonas putida KT2440. It holds 7 reactions and 3 genes.
The model file names no subsystems; reactions are grouped by the subsystem or pathway that their identifiers have in BiGG, VMH, KEGG or MetaCyc, so a group may be only a fragment of its pathway.

1. Aldehyde dehydrogenase  propanal  NAD
   H2O + Nicotinamide adenine dinucleotide + Propanal → 2 H+ + Nicotinamide adenine dinucleotide - reduced + Propionate (n-C3:0)  (cytosol)
   Genes: NP_745782.1

2. Aldehyde dehydrogenase  aminoacetaldehyde  NAD
   H2O + Nicotinamide adenine dinucleotide + Aminoacetaldehyde → Glycine + H+ + Nicotinamide adenine dinucleotide - reduced  (cytosol)
   Genes: NP_745782.1

3. Aldehyde dehydrogenase  hexanal  NAD, EC 1.2.1.3, 1.2.1.36, 1.2.1.48
   H2O + Nicotinamide adenine dinucleotide + Hexanal → 2 H+ + Hexanoate (n-C6:0) + Nicotinamide adenine dinucleotide - reduced  (cytosol)
   Genes: NP_745782.1

4. Galactarate dehydratase, EC 4.2.1.42
   D Galactarate → H2O + 5 Dehydro 4 deoxy D glucarate  (cytosol)
   Genes: NP_745737.1

5. 5 dehydro 4 deoxyglucarate aldolase, EC 4.1.2.20
   5 Dehydro 4 deoxy D glucarate → Pyruvate + 2 Hydroxy 3 oxopropanoate  (cytosol)

6. 2 hydroxy 3 oxopropionate reductase  NAD, EC 1.1.1, 1.1.1.60
   (R)-Glycerate + Nicotinamide adenine dinucleotide ⇌ H+ + Nicotinamide adenine dinucleotide - reduced + 2 Hydroxy 3 oxopropanoate  (cytosol)

7. Glucarate dehydratase, EC 4.2.1.40
   D-Glucarate → H2O + 5 Dehydro 4 deoxy D glucarate  (cytosol)
   Genes: NP_746863.1